AGORA2 Escherichia coli Jurua 18 11: Squalene and cholesterol synthesis
Organism: Escherichia coli Jurua 18 11
4 reactions and 7 genes.

reaction | equation | compartment | EC | gene rule | PMID
DPMVDc: Diphosphomevalonate Decarboxylase, Cytosol | (R)-5-Diphosphomevalonate + ATP -> ADP + CO2 + Isopentenyl diphosphate + phosphate | cytosol | - | WP_000137662.1 | -
IPDDI: Isopentenyl-Diphosphate D-Isomerase | Isopentenyl diphosphate <-> Dimethylallyl diphosphate | cytosol | 5.3.3.2 | WP_001192814.1 or ECJURUA1811_RS15855 | -
FDPDPL: (2E,6E)-farnesyl-diphosphate diphosphate-lyase(alpha-farnesene-forming) | Farnesyl diphosphate <-> alpha-Farnesene + Diphosphate | cytosol | - | ECJURUA1811_RS12815 or WP_000918470.1 | -
MEVK1c: Mevalonate Kinase (ATP) Cytosol | ATP + (R)-mevalonate -> (R)-5-phosphonatomevalonate(3-) + ADP + H+ | cytosol | - | ECJURUA1811_RS12915 or WP_001219312.1 | -